A KEGG organism pathway
Organism: Actimicrobium sp. CCC2.4 (Prokaryotes > Bacteria > Betaproteobacteria > Actimicrobium)
Genes are placed on KEGG's reference pathway by orthology. The organism may not use every step.

Reaction sequence 1
Step 1: Nitrate => Nitrite. Nitrite + Acceptor + H2O <=> Nitrate + Reduced acceptor (R00798, EC 1.7.99.-). Catalysed by assimilatory nitrate reductase catalytic subunit: RHM62_18690.
Step 2: Nitrite => Ammonia. Ammonia + 3 NAD+ + 2 H2O <=> Nitrite + 3 NADH + 3 H+ (R00787, EC 1.7.1.4). Catalysed by nitrite reductase [NAD(P)H] small subunit: nirD (RHM62_18695); nitrite reductase [NAD(P)H] large subunit: nirB (RHM62_18700). Alternatively: Ammonia + 3 NADP+ + 2 H2O <=> Nitrite + 3 NADPH + 3 H+ (R00789, EC 1.7.1.4). Catalysed by nitrite reductase [NAD(P)H] small subunit: nirD; nitrite reductase [NAD(P)H] large subunit: nirB.

This pathway is Nitrogen cycle - Actimicrobium sp. CCC2.4.
KEGG pathway actb01310
Class: Pathway map

This map is essentially the same as map00910 Nitrogen metabolism, but an emphasis here is how chemical compounds are transformed as a biogeochemical cycle and how different microorganisms are involved in specific transformation processes represented by KEGG module M numbers. They include: nitrogen fixation of converting atmospheric nitrogen to ammonia by diazotrophs, such as Rhizobium and Klebsiella, nitrification or oxidation of ammonia to nitrite and nitrate by denitrifying bacteria, such as Nitrosospira, denitrification or reduction of nitrate ultimately to molecular nitrogen by denitrifying bacteria, such as Pseudomonas, dissimilatory nitrate reduction from nitrate to ammonia by many bacteria including Enterobacteria, and annamox or anaerobic ammonium oxidation for conversion of nitrite and ammonium ion directly to molecular nitrogen by certain Planctomycetota. In the nitrogen cycle, eukaryotes are involved only in the energy-consuming assimilatory nitrate reduction. More details of organism groups responsible for each transformation step can be viewed from Taxonomy mapping.

Modules complete in this genome
Assimilatory nitrate reduction, nitrate => ammonia (M00531)
